GCF_000203855.3_ASM20385v3_genomic (zimmmermann-kogadeeva-group/GEMsembler): TCA cycle VII (acetate-producers)
Organism: an organism or community that the file does not name
15 reactions and 11 genes.

reaction | equation | compartment | EC | gene rule | PMID
Isocitrate:NADP+ oxidoreductase (decarboxylating) | NADP + Isocitrate → CO2 + NADPH + 2-Oxoglutarate | cytosol | 1.1.1.42 | - | -
acetyl-CoA:oxaloacetate C-acetyltransferase (thioester-hydrolysing) | H2O + Acetyl-CoA + Oxaloacetate → H+ + CoA + Citrate | cytosol | 2.3.3.3, 2.3.3.16, 2.3.3.1, 4.1.3.7 | NC_004567.2_579551_581020 | -
(S)-malate hydro-lyase (fumarate-forming) | L-Malate ⇌ H2O + Fumarate | cytosol | 4.2.1.2 | NC_004567.2_1009362_1010720 or NC_004567.2_2525216_2523858 | -
fumarate reductase | Fumarate + Menaquinol 8 → Succinate + Menaquinone 8 | cytosol | 1.3.5.1 | NC_004567.2_3105707_3103419 or NC_004567.2_883954_885786 or NC_004567.2_54605_52809 or NC_004567.2_2432448_2431843 or NC_004567.2_2431825_2430719 or NC_004567.2_2890976_2890428 or NC_004567.2_1304252_1304854 or NC_004567.2_1305712_1307262 | -
fumarate reductase complex (i.e. FRD, involved in anaerobic respiration, repressed in aerobic respiration) | Succinate + Ubiquinone-8 → Fumarate + Ubiquinol-8 | cytosol | 1.3.5.1 | NC_004567.2_1305712_1307262 | -
fumarate reductase | Fumarate + 2-Demethylmenaquinol 8 → Succinate + 2-Demethylmenaquinone 8 | cytosol | 1.3.5.1 | NC_004567.2_3105707_3103419 or NC_004567.2_883954_885786 or NC_004567.2_54605_52809 or NC_004567.2_2432448_2431843 or NC_004567.2_2431825_2430719 or NC_004567.2_2890976_2890428 or NC_004567.2_1304252_1304854 or NC_004567.2_1305712_1307262 | -
Succinic dehydrogenase | Succinate + Ubiquinone-6 → Fumarate + Ubiquinol-6 | cytosol | 1.3.5.1 | NC_004567.2_1305712_1307262 | -
succinate dehydrogenase (menaquinol 7:0 proton) | Fumarate [cytosol] + mql7 [extracellular space] ⇌ Succinate [cytosol] + Menaquinone 7 [extracellular space] | several | 1.3.5.1 | NC_004567.2_3105707_3103419 or NC_004567.2_883954_885786 or NC_004567.2_54605_52809 or NC_004567.2_2432448_2431843 or NC_004567.2_2431825_2430719 or NC_004567.2_2890976_2890428 or NC_004567.2_1304252_1304854 or NC_004567.2_1305712_1307262 | -
succinate dehydrogenase (methylmenaquinol 7: 0proton) | Fumarate [cytosol] + methymenaquinol 7 [extracellular space] → Succinate [cytosol] + methylmenaquinone 7 [extracellular space] | several | 1.3.5.1 | NC_004567.2_3105707_3103419 or NC_004567.2_883954_885786 or NC_004567.2_54605_52809 or NC_004567.2_2432448_2431843 or NC_004567.2_2431825_2430719 or NC_004567.2_2890976_2890428 or NC_004567.2_1304252_1304854 or NC_004567.2_1305712_1307262 | -
Isocitrate:NADP+ oxidoreductase (decarboxylating) | NADP + Isocitrate ⇌ H+ + NADPH + Oxalosuccinate | cytosol | 1.1.1.42 | - | -
oxalosuccinate carboxy-lyase (2-oxoglutarate-forming) | H+ + Oxalosuccinate → CO2 + 2-Oxoglutarate | cytosol | 1.1.1.42 | - | -
Isocitrate:NADP+ oxidoreductase | NADP + D-threo-Isocitric acid ⇌ H+ + NADPH + Oxalosuccinate | cytosol | 1.1.1.42 | - | -
Isocitrate:NADP+ oxidoreductase | NADP + D-erythro-Isocitric acid ⇌ H+ + NADPH + Oxalosuccinate | cytosol | 1.1.1.42 | - | -
Isocitrate:NADP+ oxidoreductase (decarboxylating) | NADP + D-threo-Isocitric acid → CO2 + NADPH + 2-Oxoglutarate | cytosol | 1.1.1.42 | - | -
Isocitrate:NADP+ oxidoreductase (decarboxylating) | NADP + D-erythro-Isocitric acid → CO2 + NADPH + 2-Oxoglutarate | cytosol | 1.1.1.42 | - | -

Genes: NC_004567.2_579551_581020, NC_004567.2_1009362_1010720, NC_004567.2_2525216_2523858, NC_004567.2_3105707_3103419, NC_004567.2_883954_885786, NC_004567.2_54605_52809, NC_004567.2_2432448_2431843, NC_004567.2_2431825_2430719, NC_004567.2_2890976_2890428, NC_004567.2_1304252_1304854, NC_004567.2_1305712_1307262